One subsystem of AGORA2 Escherichia coli KTE133, a genome-scale metabolic model of Escherichia coli KTE133, version 2.01: 29 reactions and 62 genes.

- 2-(alpha-D-Mannosyl)-3-phosphoglycerate + H2O <=> H+ + 2(alpha-D-Mannosyl)-D-glycerate + phosphate in the cytosol. alpha-D-mannosyl-3-phosphoglycerate phosphohydrolase, encoded by WP_001313671.1.
- beta-D-Fructose 2-phosphate + H2O <=> D-Fructose + H+ + phosphate in the cytosol. D-Fructose 2-phosphate phosphatase, encoded by WP_001350296.1.
- ATP + D-Fructose => ADP + D-Fructose 6-phosphate + H+ in the cytosol. Hexokinase (D-Fructose:ATP) (EC 2.7.1.1, 2.7.1.4), no gene assigned.
- ADP + D-Fructose 6-phosphate <=> AMP + D-Fructose 1,6-bisphosphate + H+ in the cytosol. ADP:D-fructose-6-phosphate 1-phosphotransferase, encoded by WP_000196718.1 or WP_000350265.1 or WIW_RS00835 or WP_001361088.1 or WIW_RS04060.
- D-Mannitol 1-phosphate + NAD+ <=> D-Fructose 6-phosphate + H+ + NADH in the cytosol. mannitol-1-phosphate 5-dehydrogenase (EC 1.1.1.17), encoded by (WP_071526771.1 or WP_071589365.1 or WIW_RS04835 or WP_071525855.1 or WP_001350425.1) or (WP_071525855.1 or WIW_RS04835 or WP_001350425.1 or WP_071526771.1 or WP_071589365.1).
- D-Mannose 6-phosphate <=> D-Fructose 6-phosphate in the cytosol. Mannose-6-Phosphate Isomerase (EC 5.3.1.8), encoded by WIW_RS14975 or WP_001170643.1 or WIW_RS12395.
- NAD+ + D-Sorbitol 6-phosphate <=> D-Fructose 6-phosphate + H+ + NADH in the cytosol. sorbitol-6-phosphate dehydrogenase (EC 1.1.1.140), encoded by (WIW_RS02655 or WP_001195407.1 or WIW_RS09560) or (WIW_RS09560 or WP_001195407.1 or WIW_RS02655).
- ATP + D-Fructose => ADP + D-Fructose 1-phosphate + H+ in the cytosol. Ketohexokinase (EC 2.7.1.3), encoded by WIW_RS02900.
- D-Fructose 1-phosphate <=> Dihydroxyacetone phosphate + D-Glyceraldehyde in the cytosol. D-Fructose 1-Phosphate D-Glyceraldehyde-3-Phosphate-Lyase (EC 4.1.2.13), encoded by WIW_RS08385 or WP_000440772.1.
- L-Fuculose 1-phosphate <=> Dihydroxyacetone phosphate + (S)-lactaldehyde in the cytosol. L-fuculose 1-phosphate aldolase (EC 4.1.2.17), encoded by WIW_RS09085 or WIW_RS07215.
- L-Rhamnulose 1-phosphate <=> Dihydroxyacetone phosphate + (S)-lactaldehyde in the cytosol. Rhamnulose-1-phosphate aldolase (EC 4.1.2.19), encoded by WP_001179744.1 or WIW_RS03285.
- ATP + D-Glyceraldehyde => ADP + Glyceraldehyde 3-phosphate + H+ in the cytosol. Triokinase (EC 2.7.1.28), encoded by WIW_RS00405 or WIW_RS20065 or WP_000706582.1 or WP_001350199.1.
- D-glucose <=> D-Fructose in the cytosol. xylose isomerase (EC 5.3.1.5), encoded by (WIW_RS04980 or WP_001149592.1) or (WP_000789981.1 or WIW_RS02630).
- ATP + Erythritol <=> ADP + D-Erythritol 4-phosphate in the cytosol. ATP:erythritol 4-phosphotransferase, encoded by WP_000136804.1 or WIW_RS03170.
- beta-D-fructofuranose 2,6-bisphosphate(4-) + H2O => D-Fructose 6-phosphate + phosphate in the cytosol. Fructose-2, 6-Bisphosphate 2-Phosphatase (EC 3.1.3.46), encoded by WIW_RS03075 or WIW_RS03085 or WIW_RS20220 or WIW_RS03090.
- L-fucose <=> L-fuculose in the cytosol. L-fucose isomerase (EC 5.3.1.25), encoded by WP_000724161.1 or WIW_RS09075.
- ATP + L-fuculose => ADP + L-Fuculose 1-phosphate + H+ in the cytosol. L-fuculokinase (EC 2.7.1.51), encoded by (WP_001350149.1 or WIW_RS09070) or WP_001171700.1.
- ATP + L-fucose => ADP + L-Fucose 1-phosphate + H+ in the cytosol. Fucokinase (EC 2.7.1.52), encoded by WP_000091263.1 or WIW_RS11845.
- ATP + D-Mannose => ADP + H+ + D-Mannose 6-phosphate in the cytosol. Hexokinase (D-Mannose:ATP) (EC 2.7.1.1, 2.7.1.7), no gene assigned.
- D-Mannose 1-phosphate <=> D-Mannose 6-phosphate in the cytosol. Phosphomannomutase (EC 5.4.2.8), encoded by WIW_RS12400.
- GDP + H+ + D-Mannose 1-phosphate => GDP-alpha-D-mannose(2-) + phosphate in the cytosol. Mannose-1-Phosphate Guanylyltransferase (GDP) (EC 2.7.7.22), encoded by WIW_RS12395 or WIW_RS12395.
- GDP-alpha-D-mannose(2-) => GDP-4-dehydro-6-deoxy-alpha-D-mannose(2-) + H2O in the cytosol. GDP-D-Mannose Dehydratase (EC 4.2.1.47), encoded by WIW_RS12375 or WP_000048190.1.
- GDP-4-dehydro-6-deoxy-alpha-D-mannose(2-) + H+ + NADPH => GDP-L-fucose(2-) + NADP+ in the cytosol. GDP-L-Fucose Synthase (EC 1.1.1.271), encoded by WIW_RS12380.
- H2O + mannotriose (beta-1,4) <=> D-Galactose + Melibiose in the cytosol. Alpha-galactosidase (EC 3.2.1.22), encoded by WIW_RS02080.
- H2O + D-Mannitol 1-phosphate => D-Mannitol + phosphate in the cytosol. mannitol 1 phosphatase, encoded by WIW_RS17800.
- L-Rhamnose <=> L-Rhamnulose in the cytosol. L-rhamnose isomerase (EC 5.3.1.14), encoded by (WP_001350266.1 or WIW_RS03280) or (WIW_RS03280 or WP_001350266.1).
- ATP + L-Rhamnulose => ADP + H+ + L-Rhamnulose 1-phosphate in the cytosol. rhamnulokinase (EC 2.7.1.5), encoded by WP_000144110.1 or WIW_RS03275.
- H2O + NAD+ + Salicylaldehyde <=> 2 H+ + NADH + Salicylic acid, o-Hydroxybenzoic acid in the cytosol. salicylaldehyde:NAD+ oxidoreductase, encoded by WP_000799949.1 or WIW_RS05660 or WP_001289178.1.
- NADPH + L-Sorbose 1-phosphate <=> NADP+ + D-Sorbitol 6-phosphate in the cytosol. L-sorbose 1-phosphate reductase (EC 1.1.1.-), encoded by WIW_RS02680 or WP_000858555.1 or WP_000853185.1.

Genes: WP_000196718.1, WP_000350265.1, WIW_RS00835, WP_001361088.1, WIW_RS04060, WP_001313671.1, WP_001350296.1, WP_000136804.1, WIW_RS03170, WIW_RS08385, WP_000440772.1, WIW_RS03075, WIW_RS03085, WIW_RS20220, WIW_RS03090, WP_000724161.1, WIW_RS09075, WP_001350149.1, WIW_RS09070, WP_001171700.1, WIW_RS09085, WIW_RS07215, WP_000091263.1, WIW_RS11845, WIW_RS12380, WIW_RS12375, WP_000048190.1, WIW_RS02900, WP_071526771.1, WP_071589365.1, WIW_RS04835, WP_071525855.1, WP_001350425.1, WIW_RS12395, WIW_RS14975, WP_001170643.1, WIW_RS02080, WIW_RS17800, WIW_RS12400, WP_001350266.1, WIW_RS03280, WP_000144110.1, WIW_RS03275, WP_001179744.1, WIW_RS03285, WIW_RS02655, WP_001195407.1, WIW_RS09560, WP_000799949.1, WIW_RS05660, WP_001289178.1, WIW_RS02680, WP_000858555.1, WP_000853185.1, WIW_RS00405, WIW_RS20065, WP_000706582.1, WP_001350199.1, WIW_RS04980, WP_001149592.1, WP_000789981.1, WIW_RS02630

Subsystem: Fructose and mannose metabolism